Organism: Homo sapiens
Category: Metabolic

Description
A triglyceride (TG, triacylglycerol, TAG, or triacylglyceride) is an ester derived from glycerol and three fatty acids. Triglycerides are the main constituents of body fat in humans and other animals, as well as vegetable fat. They are also present in the blood to enable the bidirectional transference of adipose fat and blood glucose from the liver, and are a major component of human skin oils. (Wikipedia) De novo biosynthesis of triglycerides is also known as the phosphatidic acid pathway, and it is mainly associated with the liver and adipose tissue. All membrane-localized enzymes are coloured dark green in the image. First, dihydroxyacetone phosphate (or glycerone phosphate) from glycolysis is used by the cytosolic enzyme glycerol-3-phosphate dehydrogenase [NAD(+)] to synthesize sn-glycerol 3-phosphate. Second, the mitochondrial outer membrane enzyme glycerol-3-phosphate acyltransferase esterifies an acyl-group to the sn-1 position of sn-glycerol 3-phosphate to form 1-acyl-sn-glycerol 3-phosphate (lysophosphatidic acid or LPA). The next three steps are localized to the endoplasmic reticulum membrane. The enzyme 1-acyl-sn-glycerol-3-phosphate acyltransferase converts LPA into phosphatidic acid (1,2-diacyl-sn-glycerol 3-phosphate) by esterifying an acyl-group to the sn-2 position of the glycerol backbone. Next, magnesium-dependent phosphatidate phosphatase catalyzes the conversion of phosphatidic acid into diacylglycerol. Last, the enzyme diacylglycerol O-acyltransferase synthesizes triacylglycerol from diacylglycerol and a fatty acyl-CoA.

Proteins
Glycerol-3-phosphate acyltransferase 1, mitochondrial (GPAM, Q9HCL2); Glycerol-3-phosphate dehydrogenase [NAD(+)], cytoplasmic (GPD1, P21695); 1-acyl-sn-glycerol-3-phosphate acyltransferase alpha (AGPAT1, Q99943); Diacylglycerol O-acyltransferase 1 (DGAT1, O75907); Phosphatidate phosphatase LPIN1 (LPIN1, Q14693)

Metabolites
Coenzyme A; DG(i-22:0/14:0/0:0); Dihydroxyacetone phosphate; Glycerol 3-phosphate; Hydrogen Ion; Isodocosanoyl-CoA; LPA(i-22:0/0:0); NAD; NADH; Nonadecanoyl-CoA; PA(i-22:0/14:0); Phosphate; TG(i-22:0/14:0/19:0); Tetradecanoyl-CoA; Water

Reactions and transport
1. NADH + Dihydroxyacetone phosphate + Hydrogen Ion => NAD + Glycerol 3-phosphate; catalysed by Glycerol-3-phosphate dehydrogenase [NAD(+)], cytoplasmic (GPD1)
2. Isodocosanoyl-CoA + Glycerol 3-phosphate => Coenzyme A + LPA(i-22:0/0:0); catalysed by Glycerol-3-phosphate acyltransferase 1, mitochondrial (GPAM)
3. LPA(i-22:0/0:0) + Tetradecanoyl-CoA => Coenzyme A + PA(i-22:0/14:0); catalysed by 1-acyl-sn-glycerol-3-phosphate acyltransferase alpha (AGPAT1)
4. PA(i-22:0/14:0) + Water => DG(i-22:0/14:0/0:0) + Phosphate; catalysed by Phosphatidate phosphatase LPIN1 (LPIN1)
5. DG(i-22:0/14:0/0:0) + Nonadecanoyl-CoA => Coenzyme A + TG(i-22:0/14:0/19:0); catalysed by Diacylglycerol O-acyltransferase 1 (DGAT1)

Linked pathways
Glycolysis via Dihydroxyacetone phosphate

References
PMID 18238778, PMID 21873652, PMID 16214399, PMID 8944226, PMID 24549054, PMID 7772607, PMID 14702039, PMID 17974005

Pathway: De Novo Triacylglycerol Biosynthesis TG(i-22:0/14:0/19:0) (SMP0041674, PW042578)